# Biosynthesis of amino acids - Citrobacter koseri
KEGG pathway cko01230
Organism: Citrobacter koseri (Prokaryotes > Bacteria > Enterobacteria > Citrobacter)
Derived from the reference map by orthology, which does not show that the pathway is active here.
Class: Pathway map

This map presents a modular architecture of the biosynthesis pathways of twenty amino acids, which may be viewed as consisting of the core part and its extensions. The core part is the KEGG module for conversion of three-carbon compounds from glyceraldehyde-3P to pyruvate, together with the pathways around serine and glycine. This KEGG module is the most conserved one in the KEGG MODULE database and is found in almost all the completely sequenced genomes. The extensions are the pathways containing the reaction modules RM001, RM033, RM032, and RM002 for biosynthesis of branched-chain amino acids (left) and basic amino acids (bottom), and the pathways for biosynthesis of histidine and aromatic amino acids (top right). It is interesting to note that the so-called essential amino acids that cannot be synthesized in human and other organisms generally appear in these extensions. Furthermore, the bottom extension of basic amino acids appears to be most divergent containing multiple pathways for lysine biosynthesis and multiple gene sets for arginine biosynthesis.

## Valine/isoleucine biosynthesis, pyruvate => valine / 2-oxobutanoate => isoleucine (module M00019, complete in this genome)
1) Pyruvate => (S)-2-Acetolactate. (S)-2-Acetolactate + CO2 <=> 2 Pyruvate (R00226, EC 2.2.1.6). Catalysed by acetolactate synthase I/II/III large subunit: CKO_00013, CKO_00107, CKO_03301; acetolactate synthase I/III small subunit: CKO_00011, CKO_03300; acetolactate synthase II small subunit: CKO_00108.
2) (S)-2-Acetolactate <=> 3-Hydroxy-3-methyl-2-oxobutanoic acid (R05071, EC 1.1.1.86). Catalysed by ketol-acid reductoisomerase: CKO_00113.
3) 3-Hydroxy-3-methyl-2-oxobutanoic acid => (R)-2,3-Dihydroxy-3-methylbutanoate. (R)-2,3-Dihydroxy-3-methylbutanoate + NADP+ <=> 3-Hydroxy-3-methyl-2-oxobutanoic acid + NADPH + H+ (R04440, EC 1.1.1.86). Catalysed by ketol-acid reductoisomerase: CKO_00113.
Alternative to steps 2-3: (S)-2-Acetolactate => (R)-2,3-Dihydroxy-3-methylbutanoate. (R)-2,3-Dihydroxy-3-methylbutanoate + NADP+ <=> (S)-2-Acetolactate + NADPH + H+ (R04439, EC 1.1.1.86). Catalysed by ketol-acid reductoisomerase: CKO_00113.
4) (R)-2,3-Dihydroxy-3-methylbutanoate => 3-Methyl-2-oxobutanoic acid. (R)-2,3-Dihydroxy-3-methylbutanoate <=> 3-Methyl-2-oxobutanoic acid + H2O (R04441, EC 4.2.1.9). Catalysed by dihydroxy-acid dehydratase: CKO_00110.
5) 3-Methyl-2-oxobutanoic acid <=> L-Valine. L-Valine + 2-Oxoglutarate <=> 3-Methyl-2-oxobutanoic acid + L-Glutamate (R01214, EC 2.6.1.42). Catalysed by branched-chain amino acid aminotransferase: CKO_00109.
6) New starting compound: 2-Oxobutanoate => (S)-2-Aceto-2-hydroxybutanoate. Pyruvate + 2-Oxobutanoate <=> (S)-2-Aceto-2-hydroxybutanoate + CO2 (R08648, EC 2.2.1.6). Catalysed by acetolactate synthase I/II/III large subunit: CKO_00013, CKO_00107, CKO_03301; acetolactate synthase I/III small subunit: CKO_00011, CKO_03300; acetolactate synthase II small subunit: CKO_00108.
7) (S)-2-Aceto-2-hydroxybutanoate <=> (R)-3-Hydroxy-3-methyl-2-oxopentanoate (R05069, EC 1.1.1.86). Catalysed by ketol-acid reductoisomerase: CKO_00113.
8) (R)-3-Hydroxy-3-methyl-2-oxopentanoate => (R)-2,3-Dihydroxy-3-methylpentanoate. (R)-2,3-Dihydroxy-3-methylpentanoate + NADP+ <=> (R)-3-Hydroxy-3-methyl-2-oxopentanoate + NADPH + H+ (R05068, EC 1.1.1.86). Catalysed by ketol-acid reductoisomerase: CKO_00113.
9) (R)-2,3-Dihydroxy-3-methylpentanoate => (S)-3-Methyl-2-oxopentanoic acid. (R)-2,3-Dihydroxy-3-methylpentanoate <=> (S)-3-Methyl-2-oxopentanoic acid + H2O (R05070, EC 4.2.1.9). Catalysed by dihydroxy-acid dehydratase: CKO_00110.
10) (S)-3-Methyl-2-oxopentanoic acid <=> L-Isoleucine. L-Isoleucine + 2-Oxoglutarate <=> (S)-3-Methyl-2-oxopentanoic acid + L-Glutamate (R02199, EC 2.6.1.42). Catalysed by branched-chain amino acid aminotransferase: CKO_00109.

## Lysine biosynthesis, succinyl-DAP pathway, aspartate => lysine (module M00016, complete in this genome)
1) L-Aspartate => 4-Phospho-L-aspartate. ATP + L-Aspartate <=> ADP + 4-Phospho-L-aspartate (R00480, EC 2.7.2.4). Catalysed by aspartate kinase: CKO_03894; bifunctional aspartokinase / homoserine dehydrogenase 1: CKO_03385; bifunctional aspartokinase / homoserine dehydrogenase 2: CKO_03054.
2) 4-Phospho-L-aspartate => L-Aspartate 4-semialdehyde. L-Aspartate 4-semialdehyde + Orthophosphate + NADP+ <=> 4-Phospho-L-aspartate + NADPH + H+ (R02291, EC 1.2.1.11). Catalysed by aspartate-semialdehyde dehydrogenase: CKO_04853.
3) L-Aspartate 4-semialdehyde => (2S,4S)-4-Hydroxy-2,3,4,5-tetrahydrodipicolinate. L-Aspartate 4-semialdehyde + Pyruvate <=> (2S,4S)-4-Hydroxy-2,3,4,5-tetrahydrodipicolinate + H2O (R10147, EC 4.3.3.7). Catalysed by 4-hydroxy-tetrahydrodipicolinate synthase: CKO_00309.
4) (2S,4S)-4-Hydroxy-2,3,4,5-tetrahydrodipicolinate => 2,3,4,5-Tetrahydrodipicolinate. 2,3,4,5-Tetrahydrodipicolinate + NAD+ + H2O <=> (2S,4S)-4-Hydroxy-2,3,4,5-tetrahydrodipicolinate + NADH + H+ (R04198, EC 1.17.1.8). Catalysed by 4-hydroxy-tetrahydrodipicolinate reductase: CKO_03354. Alternatively: 2,3,4,5-Tetrahydrodipicolinate + NADP+ + H2O <=> (2S,4S)-4-Hydroxy-2,3,4,5-tetrahydrodipicolinate + NADPH + H+ (R04199, EC 1.17.1.8). Catalysed by 4-hydroxy-tetrahydrodipicolinate reductase: CKO_03354.
5) 2,3,4,5-Tetrahydrodipicolinate => N-Succinyl-2-L-amino-6-oxoheptanedioate. Succinyl-CoA + 2,3,4,5-Tetrahydrodipicolinate + H2O <=> CoA + N-Succinyl-2-L-amino-6-oxoheptanedioate (R04365, EC 2.3.1.117). Catalysed by 2,3,4,5-tetrahydropyridine-2,6-dicarboxylate N-succinyltransferase: CKO_03203.
6) N-Succinyl-2-L-amino-6-oxoheptanedioate => N-Succinyl-LL-2,6-diaminoheptanedioate. N-Succinyl-LL-2,6-diaminoheptanedioate + 2-Oxoglutarate <=> N-Succinyl-2-L-amino-6-oxoheptanedioate + L-Glutamate (R04475, EC 2.6.1.17). Catalysed by acetylornithine/N-succinyldiaminopimelate aminotransferase: CKO_04780.
7) N-Succinyl-LL-2,6-diaminoheptanedioate => LL-2,6-Diaminoheptanedioate. N-Succinyl-LL-2,6-diaminoheptanedioate + H2O <=> Succinate + LL-2,6-Diaminoheptanedioate (R02734, EC 3.5.1.18). Catalysed by succinyl-diaminopimelate desuccinylase: CKO_00316.
8) LL-2,6-Diaminoheptanedioate <=> meso-2,6-Diaminoheptanedioate (R02735, EC 5.1.1.7). Catalysed by diaminopimelate epimerase: CKO_00151.
9) meso-2,6-Diaminoheptanedioate => L-Lysine. meso-2,6-Diaminoheptanedioate <=> L-Lysine + CO2 (R00451, EC 4.1.1.20). Catalysed by diaminopimelate decarboxylase: CKO_04214.

## Methionine biosynthesis, aspartate => homoserine => methionine (module M00017, complete in this genome)
1) L-Aspartate => 4-Phospho-L-aspartate. Reaction R00480 (CKO_03894, CKO_03385, CKO_03054), as in step 1 of module M00016.
2) 4-Phospho-L-aspartate => L-Aspartate 4-semialdehyde. Reaction R02291 (CKO_04853), as in step 2 of module M00016.
3) L-Aspartate 4-semialdehyde => L-Homoserine. L-Homoserine + NAD+ <=> L-Aspartate 4-semialdehyde + NADH + H+ (R01773, EC 1.1.1.3). Catalysed by bifunctional aspartokinase / homoserine dehydrogenase 1: CKO_03385; bifunctional aspartokinase / homoserine dehydrogenase 2: CKO_03054. Alternatively: L-Homoserine + NADP+ <=> L-Aspartate 4-semialdehyde + NADPH + H+ (R01775, EC 1.1.1.3). Catalysed by bifunctional aspartokinase / homoserine dehydrogenase 1: CKO_03385; bifunctional aspartokinase / homoserine dehydrogenase 2: CKO_03054.
4) L-Homoserine => O-Succinyl-L-homoserine. Succinyl-CoA + L-Homoserine <=> CoA + O-Succinyl-L-homoserine (R01777, EC 2.3.1.46). Catalysed by homoserine O-succinyltransferase/O-acetyltransferase: CKO_03907.
5) O-Succinyl-L-homoserine => L-Cystathionine. O-Succinyl-L-homoserine + L-Cysteine <=> L-Cystathionine + Succinate (R03260, EC 2.5.1.48). Catalysed by cystathionine gamma-synthase: CKO_03055.
6) From the product of step 3: L-Homoserine => O-Phospho-L-homoserine. ATP + L-Homoserine <=> ADP + O-Phospho-L-homoserine (R01771, EC 2.7.1.39). Catalysed by homoserine kinase: CKO_03384.
7) O-Phospho-L-homoserine => L-Cystathionine. Reaction R13363. No gene is listed for this step.
8) L-Cystathionine => L-Homocysteine. L-Cystathionine + H2O <=> L-Homocysteine + Ammonia + Pyruvate (R01286, EC 4.4.1.13). Catalysed by cysteine-S-conjugate beta-lyase: CKO_03454, CKO_04402; cysteine-S-conjugate beta-lyase: CKO_01629, CKO_04539.
9) L-Homocysteine => L-Methionine. 5-Methyltetrahydrofolate + L-Homocysteine <=> Tetrahydrofolate + L-Methionine (R00946, EC 2.1.1.13). Catalysed by 5-methyltetrahydrofolate--homocysteine methyltransferase: CKO_03902. Alternatively: 5-Methyltetrahydropteroyltri-L-glutamate + L-Homocysteine <=> Tetrahydropteroyltri-L-glutamate + L-Methionine (R04405, EC 2.1.1.14). Catalysed by 5-methyltetrahydropteroyltriglutamate--homocysteine methyltransferase: CKO_00171, CKO_02941.

## Histidine biosynthesis, PRPP => histidine (module M00026, complete in this genome)
1) 5-Phospho-alpha-D-ribose 1-diphosphate => 1-(5-Phospho-D-ribosyl)-ATP. 1-(5-Phospho-D-ribosyl)-ATP + Diphosphate <=> ATP + 5-Phospho-alpha-D-ribose 1-diphosphate (R01071, EC 2.4.2.17). Catalysed by ATP phosphoribosyltransferase: CKO_00766.
2) 1-(5-Phospho-D-ribosyl)-ATP => Phosphoribosyl-AMP. 1-(5-Phospho-D-ribosyl)-ATP + H2O <=> Phosphoribosyl-AMP + Diphosphate (R04035, EC 3.6.1.31). Catalysed by phosphoribosyl-AMP cyclohydrolase / phosphoribosyl-ATP pyrophosphohydrolase: CKO_00759.
3) Phosphoribosyl-AMP => 5-(5-Phospho-D-ribosylaminoformimino)-1-(5-phosphoribosyl)-imidazole-4-carboxamide. Phosphoribosyl-AMP + H2O <=> 5-(5-Phospho-D-ribosylaminoformimino)-1-(5-phosphoribosyl)-imidazole-4-carboxamide (R04037, EC 3.5.4.19). Catalysed by phosphoribosyl-AMP cyclohydrolase: CKO_00923; phosphoribosyl-AMP cyclohydrolase / phosphoribosyl-ATP pyrophosphohydrolase: CKO_00759.
4) 5-(5-Phospho-D-ribosylaminoformimino)-1-(5-phosphoribosyl)-imidazole-4-carboxamide <=> N-(5'-Phospho-D-1'-ribulosylformimino)-5-amino-1-(5''-phospho-D-ribosyl)-4-imidazolecarboxamide (R04640, EC 5.3.1.16). Catalysed by phosphoribosylformimino-5-aminoimidazole carboxamide ribotide isomerase: CKO_00761.
5) N-(5'-Phospho-D-1'-ribulosylformimino)-5-amino-1-(5''-phospho-D-ribosyl)-4-imidazolecarboxamide => D-erythro-1-(Imidazol-4-yl)glycerol 3-phosphate. N-(5'-Phospho-D-1'-ribulosylformimino)-5-amino-1-(5''-phospho-D-ribosyl)-4-imidazolecarboxamide + L-Glutamine <=> D-erythro-1-(Imidazol-4-yl)glycerol 3-phosphate + 1-(5'-Phosphoribosyl)-5-amino-4-imidazolecarboxamide + L-Glutamate (R04558, EC 4.3.2.10). Catalysed by imidazole glycerol-phosphate synthase subunit HisF: CKO_00760; imidazole glycerol-phosphate synthase subunit HisH: CKO_00762.
6) D-erythro-1-(Imidazol-4-yl)glycerol 3-phosphate => 3-(Imidazol-4-yl)-2-oxopropyl phosphate. D-erythro-1-(Imidazol-4-yl)glycerol 3-phosphate <=> 3-(Imidazol-4-yl)-2-oxopropyl phosphate + H2O (R03457, EC 4.2.1.19). Catalysed by imidazoleglycerol-phosphate dehydratase / histidinol-phosphatase: CKO_00763.
7) 3-(Imidazol-4-yl)-2-oxopropyl phosphate => L-Histidinol phosphate. L-Histidinol phosphate + 2-Oxoglutarate <=> 3-(Imidazol-4-yl)-2-oxopropyl phosphate + L-Glutamate (R03243, EC 2.6.1.9). Catalysed by histidinol-phosphate aminotransferase: CKO_00764.
8) L-Histidinol phosphate => L-Histidinol. L-Histidinol phosphate + H2O <=> L-Histidinol + Orthophosphate (R03013, EC 3.1.3.15). Catalysed by imidazoleglycerol-phosphate dehydratase / histidinol-phosphatase: CKO_00763.
9) L-Histidinol => L-Histidinal. L-Histidinol + NAD+ <=> L-Histidinal + NADH + H+ (R03012, EC 1.1.1.23). Catalysed by histidinol dehydrogenase: CKO_00765.
10) L-Histidinal => L-Histidine. L-Histidinal + H2O + NAD+ <=> L-Histidine + NADH + H+ (R01163, EC 1.1.1.23). Catalysed by histidinol dehydrogenase: CKO_00765.

## Shikimate pathway, phosphoenolpyruvate + erythrose-4P => chorismate (module M00022, complete in this genome)
1) Phosphoenolpyruvate + D-Erythrose 4-phosphate => 2-Dehydro-3-deoxy-D-arabino-heptonate 7-phosphate. Phosphoenolpyruvate + D-Erythrose 4-phosphate + H2O <=> 2-Dehydro-3-deoxy-D-arabino-heptonate 7-phosphate + Orthophosphate (R01826, EC 2.5.1.54). Catalysed by 3-deoxy-7-phosphoheptulonate synthase: CKO_01728, CKO_02386, CKO_03921.
2) 2-Dehydro-3-deoxy-D-arabino-heptonate 7-phosphate => 3-Dehydroquinate. 2-Dehydro-3-deoxy-D-arabino-heptonate 7-phosphate <=> 3-Dehydroquinate + Orthophosphate (R03083, EC 4.2.3.4). Catalysed by 3-dehydroquinate synthase: CKO_04811.
3) 3-Dehydroquinate => 3-Dehydroshikimate. 3-Dehydroquinate <=> 3-Dehydroshikimate + H2O (R03084, EC 4.2.1.10). Catalysed by 3-dehydroquinate dehydratase II: CKO_04665.
4) 3-Dehydroshikimate => Shikimate. Shikimate + NADP+ <=> 3-Dehydroshikimate + NADPH + H+ (R02413, EC 1.1.1.25). Catalysed by shikimate dehydrogenase: CKO_04694.
5) Shikimate => Shikimate 3-phosphate. ATP + Shikimate <=> ADP + Shikimate 3-phosphate (R02412, EC 2.7.1.71). Catalysed by shikimate kinase: CKO_02783, CKO_04812.
6) Shikimate 3-phosphate => 5-O-(1-Carboxyvinyl)-3-phosphoshikimate. Phosphoenolpyruvate + Shikimate 3-phosphate <=> Orthophosphate + 5-O-(1-Carboxyvinyl)-3-phosphoshikimate (R03460, EC 2.5.1.19). Catalysed by 3-phosphoshikimate 1-carboxyvinyltransferase: CKO_02164.
7) 5-O-(1-Carboxyvinyl)-3-phosphoshikimate => Chorismate. 5-O-(1-Carboxyvinyl)-3-phosphoshikimate <=> Chorismate + Orthophosphate (R01714, EC 4.2.3.5). Catalysed by chorismate synthase: CKO_00456.

## Tryptophan biosynthesis, chorismate => tryptophan (module M00023, complete in this genome)
1) Chorismate => Anthranilate. Chorismate + Ammonia <=> Anthranilate + Pyruvate + H2O (R00985, EC 4.1.3.27). Catalysed by anthranilate synthase component I: CKO_01340; anthranilate synthase/phosphoribosyltransferase: CKO_01339. Alternatively: Chorismate + L-Glutamine <=> Anthranilate + Pyruvate + L-Glutamate (R00986, EC 4.1.3.27). Catalysed by anthranilate synthase component I: CKO_01340; anthranilate synthase/phosphoribosyltransferase: CKO_01339.
2) Anthranilate => N-(5-Phospho-D-ribosyl)anthranilate. N-(5-Phospho-D-ribosyl)anthranilate + Diphosphate <=> Anthranilate + 5-Phospho-alpha-D-ribose 1-diphosphate (R01073, EC 2.4.2.18). Catalysed by anthranilate synthase/phosphoribosyltransferase: CKO_01339.
3) N-(5-Phospho-D-ribosyl)anthranilate <=> 1-(2-Carboxyphenylamino)-1-deoxy-D-ribulose 5-phosphate (R03509, EC 5.3.1.24). Catalysed by indole-3-glycerol phosphate synthase / phosphoribosylanthranilate isomerase: CKO_01338.
4) 1-(2-Carboxyphenylamino)-1-deoxy-D-ribulose 5-phosphate => Indoleglycerol phosphate. 1-(2-Carboxyphenylamino)-1-deoxy-D-ribulose 5-phosphate <=> Indoleglycerol phosphate + CO2 + H2O (R03508, EC 4.1.1.48). Catalysed by indole-3-glycerol phosphate synthase / phosphoribosylanthranilate isomerase: CKO_01338.
5) Indoleglycerol phosphate => L-Tryptophan. L-Serine + Indoleglycerol phosphate <=> L-Tryptophan + D-Glyceraldehyde 3-phosphate + H2O (R02722, EC 4.2.1.20). Catalysed by tryptophan synthase alpha chain: CKO_01336; tryptophan synthase beta chain: CKO_01337.

## Glycolysis, core module involving three-carbon compounds (module M00002, complete in this genome)
1) Glycerone phosphate <=> D-Glyceraldehyde 3-phosphate. D-Glyceraldehyde 3-phosphate <=> Glycerone phosphate (R01015, EC 5.3.1.1). Catalysed by triosephosphate isomerase (TIM): CKO_03079.
2) D-Glyceraldehyde 3-phosphate <=> 3-Phospho-D-glyceroyl phosphate. D-Glyceraldehyde 3-phosphate + Orthophosphate + NAD+ <=> 3-Phospho-D-glyceroyl phosphate + NADH + H+ (R01061, EC 1.2.1.12). Catalysed by glyceraldehyde 3-phosphate dehydrogenase (phosphorylating): CKO_00435, CKO_01450, CKO_01800.
3) 3-Phospho-D-glyceroyl phosphate <=> 3-Phospho-D-glycerate. ATP + 3-Phospho-D-glycerate <=> ADP + 3-Phospho-D-glyceroyl phosphate (R01512, EC 2.7.2.3). Catalysed by phosphoglycerate kinase: CKO_04296.
4) 3-Phospho-D-glycerate <=> 2-Phospho-D-glycerate. 2-Phospho-D-glycerate <=> 3-Phospho-D-glycerate (R01518, EC 5.4.2.11, 5.4.2.12). Catalysed by 2,3-bisphosphoglycerate-dependent phosphoglycerate mutase: CKO_02381; 2,3-bisphosphoglycerate-independent phosphoglycerate mutase: CKO_05070; 2,3-bisphosphoglycerate-dependent phosphoglycerate mutase: CKO_03391.
5) 2-Phospho-D-glycerate <=> Phosphoenolpyruvate. 2-Phospho-D-glycerate <=> Phosphoenolpyruvate + H2O (R00658, EC 4.2.1.11). Catalysed by enolase 1/2/3: CKO_01535, CKO_04134.
6) Phosphoenolpyruvate => Pyruvate. ATP + Pyruvate <=> ADP + Phosphoenolpyruvate (R00200, EC 2.7.1.40). Catalysed by pyruvate kinase: CKO_01110, CKO_01709.

## Ornithine biosynthesis, glutamate => ornithine (module M00028, complete in this genome)
1) L-Glutamate => N-Acetyl-L-glutamate. Acetyl-CoA + L-Glutamate <=> CoA + N-Acetyl-L-glutamate (R00259, EC 2.3.1.1). Catalysed by amino-acid N-acetyltransferase: CKO_04183.
2) N-Acetyl-L-glutamate => N-Acetyl-L-glutamate 5-phosphate. ATP + N-Acetyl-L-glutamate <=> ADP + N-Acetyl-L-glutamate 5-phosphate (R02649, EC 2.7.2.8). Catalysed by acetylglutamate kinase: CKO_03035.
3) N-Acetyl-L-glutamate 5-phosphate => N-Acetyl-L-glutamate 5-semialdehyde. N-Acetyl-L-glutamate 5-semialdehyde + Orthophosphate + NADP+ <=> N-Acetyl-L-glutamate 5-phosphate + NADPH + H+ (R03443, EC 1.2.1.38). Catalysed by N-acetyl-gamma-glutamyl-phosphate reductase: CKO_03036.
4) N-Acetyl-L-glutamate 5-semialdehyde => N-Acetylornithine. N-Acetylornithine + 2-Oxoglutarate <=> N-Acetyl-L-glutamate 5-semialdehyde + L-Glutamate (R02283, EC 2.6.1.11). Catalysed by acetylornithine/N-succinyldiaminopimelate aminotransferase: CKO_04780.
5) N-Acetylornithine => L-Ornithine. N-Acetylornithine + H2O <=> Acetate + L-Ornithine (R00669, EC 3.5.1.16). Catalysed by acetylornithine deacetylase: CKO_03037.

## Pentose phosphate pathway, non-oxidative phase, fructose-6P => ribose-5P (module M00007, complete in this genome)
1) D-Fructose 6-phosphate + D-Glyceraldehyde 3-phosphate <=> D-Erythrose 4-phosphate + D-Xylulose 5-phosphate (R01067, EC 2.2.1.1). Catalysed by transketolase: CKO_00329, CKO_00492, CKO_00493, CKO_04309.
2) D-Erythrose 4-phosphate + D-Fructose 6-phosphate <=> Sedoheptulose 7-phosphate + D-Glyceraldehyde 3-phosphate. Sedoheptulose 7-phosphate + D-Glyceraldehyde 3-phosphate <=> D-Erythrose 4-phosphate + D-Fructose 6-phosphate (R08575, EC 2.2.1.2). Catalysed by transaldolase: CKO_00330, CKO_03378.
3) Sedoheptulose 7-phosphate + D-Glyceraldehyde 3-phosphate <=> D-Ribose 5-phosphate + D-Xylulose 5-phosphate (R01641, EC 2.2.1.1). Catalysed by transketolase: CKO_00329, CKO_00492, CKO_00493, CKO_04309.
4) D-Xylulose 5-phosphate <=> D-Ribulose 5-phosphate. D-Ribulose 5-phosphate <=> D-Xylulose 5-phosphate (R01529, EC 5.1.3.1). Catalysed by ribulose-phosphate 3-epimerase: CKO_04807.
5) D-Ribulose 5-phosphate <=> D-Ribose 5-phosphate. D-Ribose 5-phosphate <=> D-Ribulose 5-phosphate (R01056, EC 5.3.1.6). Catalysed by ribose 5-phosphate isomerase A: CKO_04280; ribose 5-phosphate isomerase B: CKO_03782.

## Serine biosynthesis, glycerate-3P => serine (module M00020, complete in this genome)
1) 3-Phospho-D-glycerate <=> 3-Phosphonooxypyruvate. 3-Phospho-D-glycerate + NAD+ <=> 3-Phosphonooxypyruvate + NADH + H+ (R01513, EC 1.1.1.95). Catalysed by D-3-phosphoglycerate dehydrogenase / 2-oxoglutarate reductase: CKO_04278.
2) 3-Phosphonooxypyruvate <=> O-Phospho-L-serine. O-Phospho-L-serine + 2-Oxoglutarate <=> 3-Phosphonooxypyruvate + L-Glutamate (R04173, EC 2.6.1.52). Catalysed by phosphoserine aminotransferase: CKO_02165.
3) O-Phospho-L-serine => L-Serine. O-Phospho-L-serine + H2O <=> L-Serine + Orthophosphate (R00582, EC 3.1.3.3). Catalysed by phosphoserine phosphatase: CKO_03400.

## Phenylalanine biosynthesis, chorismate => phenylpyruvate => phenylalanine (module M00024, complete in this genome)
1) Chorismate <=> Prephenate (R01715, EC 5.4.99.5). Catalysed by chorismate mutase / prephenate dehydratase: CKO_03919; chorismate mutase / prephenate dehydrogenase: CKO_03920.
2) Prephenate => Phenylpyruvate. Prephenate <=> Phenylpyruvate + H2O + CO2 (R01373, EC 4.2.1.51). Catalysed by chorismate mutase / prephenate dehydratase: CKO_03919.
3) Phenylpyruvate => L-Phenylalanine. L-Phenylalanine + 2-Oxoglutarate <=> Phenylpyruvate + L-Glutamate (R00694, EC 2.6.1.1, 2.6.1.57, 2.6.1.9). Catalysed by aspartate aminotransferase: CKO_02139; histidinol-phosphate aminotransferase: CKO_00764; aromatic-amino-acid transaminase: CKO_03855.

## Tyrosine biosynthesis, chorismate => HPP => tyrosine (module M00025, complete in this genome)
1) Chorismate => Prephenate. Reaction R01715 (CKO_03919, CKO_03920), as in step 1 of module M00024.
2) Prephenate => 3-(4-Hydroxyphenyl)pyruvate. Prephenate + NAD+ <=> 3-(4-Hydroxyphenyl)pyruvate + CO2 + NADH + H+ (R01728, EC 1.3.1.12). Catalysed by chorismate mutase / prephenate dehydrogenase: CKO_03920.
3) 3-(4-Hydroxyphenyl)pyruvate => L-Tyrosine. L-Tyrosine + 2-Oxoglutarate <=> 3-(4-Hydroxyphenyl)pyruvate + L-Glutamate (R00734, EC 2.6.1.1, 2.6.1.57, 2.6.1.9). Catalysed by aspartate aminotransferase: CKO_02139; histidinol-phosphate aminotransferase: CKO_00764; aromatic-amino-acid transaminase: CKO_03855.

## Citrate cycle, first carbon oxidation, oxaloacetate => 2-oxoglutarate (module M00010, complete in this genome)
1) Oxaloacetate + Acetyl-CoA => Citrate. Citrate + CoA <=> Acetyl-CoA + H2O + Oxaloacetate (R00351, EC 2.3.3.1, 2.3.3.5). Catalysed by citrate synthase: CKO_02439; 2-methylcitrate synthase: CKO_02829.
2) Citrate => Isocitrate. Citrate <=> cis-Aconitate + H2O (R01325, EC 4.2.1.3). Catalysed by aconitate hydratase 2 / 2-methylisocitrate dehydratase: CKO_03252; aconitate hydratase A / 2-methylisocitrate dehydratase: CKO_01358. Then: Isocitrate <=> cis-Aconitate + H2O (R01900, EC 4.2.1.3). Catalysed by aconitate hydratase 2 / 2-methylisocitrate dehydratase: CKO_03252; aconitate hydratase A / 2-methylisocitrate dehydratase: CKO_01358. Alternatively: Citrate <=> Isocitrate (R01324, EC 4.2.1.3). Catalysed by aconitate hydratase 2 / 2-methylisocitrate dehydratase: CKO_03252; aconitate hydratase A / 2-methylisocitrate dehydratase: CKO_01358.
3) Isocitrate => 2-Oxoglutarate. Isocitrate + NADP+ <=> Oxalosuccinate + NADPH + H+ (R01899, EC 1.1.1.42). Catalysed by isocitrate dehydrogenase: CKO_01835. Then: Oxalosuccinate <=> 2-Oxoglutarate + CO2 (R00268, EC 1.1.1.42). Catalysed by isocitrate dehydrogenase: CKO_01835. Alternatively: Isocitrate + NADP+ <=> 2-Oxoglutarate + CO2 + NADPH + H+ (R00267, EC 1.1.1.42). Catalysed by isocitrate dehydrogenase: CKO_01835.

## Proline biosynthesis, glutamate => proline (module M00015, complete in this genome)
1) L-Glutamate => L-Glutamyl 5-phosphate. ATP + L-Glutamate <=> ADP + L-Glutamyl 5-phosphate (R00239, EC 2.7.2.11). Catalysed by glutamate 5-kinase: CKO_02953.
2) L-Glutamyl 5-phosphate => L-Glutamate 5-semialdehyde. L-Glutamate 5-semialdehyde + Orthophosphate + NADP+ <=> L-Glutamyl 5-phosphate + NADPH + H+ (R03313, EC 1.2.1.41). Catalysed by glutamate-5-semialdehyde dehydrogenase: CKO_02952.
3) L-Glutamate 5-semialdehyde => (S)-1-Pyrroline-5-carboxylate. L-Glutamate 5-semialdehyde <=> (S)-1-Pyrroline-5-carboxylate + H2O (R03314). Non-enzymatic.
4) (S)-1-Pyrroline-5-carboxylate => L-Proline. L-Proline + NADP+ <=> (S)-1-Pyrroline-5-carboxylate + NADPH + H+ (R01251, EC 1.5.1.2). Catalysed by pyrroline-5-carboxylate reductase: CKO_02785.

## Arginine biosynthesis, ornithine => arginine (module M00844, complete in this genome)
1) Carbamoyl phosphate + L-Ornithine => L-Citrulline. Carbamoyl phosphate + L-Ornithine <=> Orthophosphate + L-Citrulline (R01398, EC 2.1.3.3). Catalysed by ornithine carbamoyltransferase: CKO_03551, CKO_03557.
2) L-Citrulline + L-Aspartate => N-(L-Arginino)succinate. ATP + L-Citrulline + L-Aspartate <=> AMP + Diphosphate + N-(L-Arginino)succinate (R01954, EC 6.3.4.5). Catalysed by argininosuccinate synthase: CKO_04574.
3) N-(L-Arginino)succinate => L-Arginine + Fumarate. N-(L-Arginino)succinate <=> Fumarate + L-Arginine (R01086, EC 4.3.2.1). Catalysed by argininosuccinate lyase: CKO_03034.

## Cysteine biosynthesis, serine => cysteine (module M00021, complete in this genome)
1) L-Serine => O-Acetyl-L-serine. L-Serine + Acetyl-CoA <=> O-Acetyl-L-serine + CoA (R00586, EC 2.3.1.30). Catalysed by serine O-acetyltransferase: CKO_05064.
2) O-Acetyl-L-serine + Hydrogen sulfide => L-Cysteine. O-Acetyl-L-serine + Hydrogen sulfide <=> L-Cysteine + Acetate (R00897, EC 2.5.1.47). Catalysed by cysteine synthase: CKO_00379, CKO_02713.

## Cysteine biosynthesis, homocysteine + serine => cysteine (module M00338, complete in this genome)
1) L-Serine + L-Homocysteine => L-Cystathionine. L-Serine + L-Homocysteine <=> L-Cystathionine + H2O (R01290, EC 4.2.1.22). Catalysed by cystathionine beta-synthase: CKO_01706.
2) L-Cystathionine => L-Cysteine. L-Cystathionine + H2O <=> L-Cysteine + Ammonia + 2-Oxobutanoate (R01001, EC 4.4.1.1). Catalysed by cystathionine gamma-lyase: CKO_01707.

## Cysteine biosynthesis, methionine => cysteine (module M00609, partly present)
1) L-Methionine => S-Adenosyl-L-methionine. Orthophosphate + Diphosphate + S-Adenosyl-L-methionine <=> ATP + L-Methionine + H2O (R00177, EC 2.5.1.6). Catalysed by S-adenosylmethionine synthetase: CKO_04317.
2) S-Adenosyl-L-methionine => S-Adenosyl-L-homocysteine. Reaction R10404. No gene is listed for this step.
3) S-Adenosyl-L-homocysteine => S-Ribosyl-L-homocysteine. S-Adenosyl-L-homocysteine + H2O <=> S-Ribosyl-L-homocysteine + Adenine (R00194, EC 3.2.2.9). Catalysed by adenosylhomocysteine nucleosidase: CKO_03208.
4) S-Ribosyl-L-homocysteine => L-Homocysteine. S-Ribosyl-L-homocysteine <=> (S)-4,5-Dihydroxypentane-2,3-dione + L-Homocysteine (R01291, EC 4.4.1.21). Catalysed by S-ribosylhomocysteine lyase: CKO_04036.
5) L-Homocysteine => L-Cystathionine. Reaction R10305. No gene is listed for this step.
6) L-Cystathionine => L-Cysteine. Reaction R01001 (CKO_01707), as in step 2 of module M00338.

## Isoleucine biosynthesis, pyruvate => 2-oxobutanoate (module M00535, partly present)
1) Pyruvate => (R)-2-Methylmalate. Reaction R07399. No gene is listed for this step.
2) (R)-2-Methylmalate => 2-Methylmaleate. (R)-2-Methylmalate <=> 2-Methylmaleate + H2O (R03896, EC 4.2.1.35). Catalysed by 3-isopropylmalate/(R)-2-methylmalate dehydratase large subunit: CKO_03306; 3-isopropylmalate/(R)-2-methylmalate dehydratase small subunit: CKO_03307.
3) 2-Methylmaleate => D-erythro-3-Methylmalate. 2-Methylmaleate + H2O <=> D-erythro-3-Methylmalate (R03898, EC 4.2.1.35). Catalysed by 3-isopropylmalate/(R)-2-methylmalate dehydratase large subunit: CKO_03306; 3-isopropylmalate/(R)-2-methylmalate dehydratase small subunit: CKO_03307.
4) D-erythro-3-Methylmalate => 2-Oxobutanoate. 2-Oxobutanoate + CO2 + NADH + H+ <=> D-erythro-3-Methylmalate + NAD+ (R00994, EC 1.1.1.85). Catalysed by 3-isopropylmalate dehydrogenase: CKO_03305.

## Formaldehyde assimilation, ribulose monophosphate pathway (module M00345, partly present)
1) D-Ribulose 5-phosphate + Formaldehyde <=> D-arabino-Hex-3-ulose 6-phosphate. Reaction R05338. No gene is listed for this step.
2) D-arabino-Hex-3-ulose 6-phosphate <=> D-Fructose 6-phosphate. Reaction R05339. No gene is listed for this step.
3) D-Fructose 6-phosphate <=> D-Fructose 1,6-bisphosphate. ATP + D-Fructose 6-phosphate <=> ADP + D-Fructose 1,6-bisphosphate (R00756, EC 2.7.1.11). Catalysed by 6-phosphofructokinase 1: CKO_03085; 6-phosphofructokinase 2: CKO_01748.
4) D-Fructose 1,6-bisphosphate <=> D-Glyceraldehyde 3-phosphate. D-Fructose 1,6-bisphosphate <=> Glycerone phosphate + D-Glyceraldehyde 3-phosphate (R01068, EC 4.1.2.13). Catalysed by fructose-bisphosphate aldolase, class II: CKO_03797, CKO_04295; fructose-bisphosphate aldolase, class I: CKO_00687.

## Further reactions
N-Acetyl-L-citrulline => L-Citrulline. N-Acetyl-L-citrulline + H2O <=> Acetate + L-Citrulline (R09107, EC 3.5.1.16). Catalysed by acetylornithine deacetylase: CKO_03037.
L-Threonine => 2-Oxobutanoate. L-Threonine <=> 2-Oxobutanoate + Ammonia (R00996, EC 4.3.1.19). Catalysed by threonine dehydratase: CKO_00111, CKO_04517.
O-Phospho-L-homoserine => L-Threonine. O-Phospho-L-homoserine + H2O <=> L-Threonine + Orthophosphate (R01466, EC 4.2.3.1). Catalysed by threonine synthase: CKO_03383.
Prephenate => L-Arogenate. Oxaloacetate + L-Arogenate <=> L-Aspartate + Prephenate (R01731, EC 2.6.1.57). Catalysed by aromatic-amino-acid transaminase: CKO_03855.
L-Arogenate => L-Phenylalanine. L-Arogenate <=> L-Phenylalanine + H2O + CO2 (R00691, EC 4.2.1.51). Catalysed by chorismate mutase / prephenate dehydratase: CKO_03919.
D-Ribose 5-phosphate => 5-Phospho-alpha-D-ribose 1-diphosphate. ATP + D-Ribose 5-phosphate <=> AMP + 5-Phospho-alpha-D-ribose 1-diphosphate (R01049, EC 2.7.6.1). Catalysed by ribose-phosphate pyrophosphokinase: CKO_01271.
3-Methyl-2-oxobutanoic acid => alpha-Isopropylmalate. alpha-Isopropylmalate + CoA <=> Acetyl-CoA + 3-Methyl-2-oxobutanoic acid + H2O (R01213, EC 2.3.3.13). Catalysed by 2-isopropylmalate synthase: CKO_03304.
alpha-Isopropylmalate => (2R,3S)-3-Isopropylmalate. (2R,3S)-3-Isopropylmalate <=> alpha-Isopropylmalate (R10170, EC 4.2.1.33). Catalysed by 3-isopropylmalate/(R)-2-methylmalate dehydratase large subunit: CKO_03306; 3-isopropylmalate/(R)-2-methylmalate dehydratase small subunit: CKO_03307.
(2R,3S)-3-Isopropylmalate => 4-Methyl-2-oxopentanoate. (2R,3S)-3-Isopropylmalate + NAD+ <=> 4-Methyl-2-oxopentanoate + CO2 + NADH + H+ (R10052, EC 1.1.1.85). Catalysed by 3-isopropylmalate dehydrogenase: CKO_03305.
L-Aspartate <=> Oxaloacetate. L-Aspartate + 2-Oxoglutarate <=> Oxaloacetate + L-Glutamate (R00355, EC 2.6.1.1). Catalysed by aspartate aminotransferase: CKO_02139.
L-Aspartate => L-Asparagine. ATP + L-Aspartate + Ammonia <=> AMP + Diphosphate + L-Asparagine (R00483, EC 6.3.1.1). Catalysed by aspartate--ammonia ligase: CKO_00084.
L-Aspartate => L-Asparagine. ATP + L-Aspartate + L-Glutamine + H2O <=> AMP + Diphosphate + L-Asparagine + L-Glutamate (R00578, EC 6.3.5.4). Catalysed by asparagine synthase (glutamine-hydrolysing): CKO_02490.
L-Glutamate => L-Glutamine. ATP + L-Glutamate + Ammonia <=> ADP + Orthophosphate + L-Glutamine (R00253, EC 6.3.1.2). Catalysed by glutamine synthetase: CKO_03140.
L-Glutamine => L-Glutamate. 2 L-Glutamate + NADP+ <=> L-Glutamine + 2-Oxoglutarate + NADPH + H+ (R00114, EC 1.4.1.13). Catalysed by glutamate synthase (NADPH) large chain: CKO_04620; glutamate synthase (NADPH) small chain: CKO_04622.
L-Threonine <=> Glycine. L-Threonine <=> Glycine + Acetaldehyde (R00751, EC 4.1.2.48). Catalysed by threonine aldolase: CKO_02211.
Glycine <=> L-Serine. 5,10-Methylenetetrahydrofolate + Glycine + H2O <=> Tetrahydrofolate + L-Serine (R00945, EC 2.1.2.1). Catalysed by glycine hydroxymethyltransferase: CKO_00237.
L-Serine => Pyruvate. L-Serine <=> Pyruvate + Ammonia (R00220, EC 4.3.1.17, 4.3.1.19). Catalysed by L-serine dehydratase: CKO_00633, CKO_01166, CKO_04154, CKO_04512; threonine dehydratase: CKO_00111, CKO_04517.
2-Oxoglutarate <=> L-Glutamate. L-Alanine + 2-Oxoglutarate <=> Pyruvate + L-Glutamate (R00258, EC 2.6.1.2). Catalysed by alanine-synthesizing transaminase: CKO_00505.
(S)-1-Pyrroline-5-carboxylate => L-Proline. L-Proline + NAD+ <=> (S)-1-Pyrroline-5-carboxylate + NADH + H+ (R01248, EC 1.5.1.2). Catalysed by pyrroline-5-carboxylate reductase: CKO_02785.
O-Phospho-L-serine => L-Cysteine. O-Phospho-L-serine + Hydrogen sulfide <=> L-Cysteine + Orthophosphate (R07274, EC 2.5.1.47). Catalysed by cysteine synthase: CKO_00379, CKO_02713.
O-Acetyl-L-serine => S-Sulfo-L-cysteine. O-Acetyl-L-serine + Thiosulfate <=> S-Sulfo-L-cysteine + Acetate (R03132, EC 2.5.1.144). Catalysed by S-sulfo-L-cysteine synthase (O-acetyl-L-serine-dependent): CKO_00369.
L-Histidinol => L-Histidine. L-Histidinol + 2 NAD+ + H2O <=> L-Histidine + 2 NADH + 2 H+ (R01158, EC 1.1.1.23). Catalysed by histidinol dehydrogenase: CKO_00765.
L-Leucine <=> 4-Methyl-2-oxopentanoate. L-Leucine + 2-Oxoglutarate <=> 4-Methyl-2-oxopentanoate + L-Glutamate (R01090, EC 2.6.1.42). Catalysed by branched-chain amino acid aminotransferase: CKO_00109.

## Modules complete in this genome
Valine/isoleucine biosynthesis, pyruvate => valine / 2-oxobutanoate => isoleucine (M00019)
Serine biosynthesis, glycerate-3P => serine (M00020)
Cysteine biosynthesis, serine => cysteine (M00021)
Shikimate pathway, phosphoenolpyruvate + erythrose-4P => chorismate (M00022)
Tryptophan biosynthesis, chorismate => tryptophan (M00023)
Phenylalanine biosynthesis, chorismate => phenylpyruvate => phenylalanine (M00024)
Tyrosine biosynthesis, chorismate => HPP => tyrosine (M00025)
Histidine biosynthesis, PRPP => histidine (M00026)
Ornithine biosynthesis, glutamate => ornithine (M00028)
Cysteine biosynthesis, homocysteine + serine => cysteine (M00338)
Citrate cycle, first carbon oxidation, oxaloacetate => 2-oxoglutarate (M00010)
Glycolysis, core module involving three-carbon compounds (M00002)
PRPP biosynthesis, ribose-5P => PRPP (M00005)
Pentose phosphate pathway, non-oxidative phase, fructose-6P => ribose-5P (M00007)
Proline biosynthesis, glutamate => proline (M00015)
Lysine biosynthesis, succinyl-DAP pathway, aspartate => lysine (M00016)
Methionine biosynthesis, aspartate => homoserine => methionine (M00017)
Threonine biosynthesis, aspartate => homoserine => threonine (M00018)
Isoleucine biosynthesis, threonine => 2-oxobutanoate => isoleucine (M00570)
Leucine biosynthesis, 2-oxoisovalerate => 2-oxoisocaproate (M00432)
Arginine biosynthesis, ornithine => arginine (M00844)
